Nitrogen metabolism in Acinetobacter baumannii 6014059
Subsystem of AGORA2 Acinetobacter baumannii 6014059, a genome-scale metabolic model of Acinetobacter baumannii 6014059, version 2.01. It holds 3 reactions and 2 genes.

- NADH + 2 Nitric oxide + 2 O2 -> H+ + NAD+ + 2 Nitrate in the cytosol. nitric oxide dioxygenase (EC 1.14.12.17), encoded by Acinetobacter_baumannii_6014059__.RAST.CDS.3406.
- NADPH + 2 Nitric oxide + 2 O2 -> H+ + NADP+ + 2 Nitrate in the cytosol. nitric oxide dioxygenase (EC 1.14.12.17), encoded by Acinetobacter_baumannii_6014059__.RAST.CDS.3406.
- H2O + 2 H+ + (-)-Ureidoglycolate -> CO2 + glyoxylate + 2 Ammonium in the cytosol. Ureidoglycolate hydrolase (EC 3.5.3.19), encoded by Acinetobacter_baumannii_6014059__.RAST.CDS.534.